A KEGG organism pathway
Organism: Nanoarchaeum equitans (Prokaryotes > Archaea > Nanobdellota > Nanoarchaeum)
Genes are placed on KEGG's reference pathway by orthology. The organism may not use every step.

[Reactions]
* 2-Oxoglutarate <=> L-Glutamate. L-Glutamate + NADP+ + H2O <=> 2-Oxoglutarate + Ammonia + NADPH + H+ (R00248, EC 1.4.1.3). Catalysed by glutamate dehydrogenase (NAD(P)+): NEQ077.
* L-Glutamate <=> 2-Oxoglutarate. L-Glutamate + NAD+ + H2O <=> 2-Oxoglutarate + Ammonia + NADH + H+ (R00243, EC 1.4.1.3). Catalysed by glutamate dehydrogenase (NAD(P)+): NEQ077.
* L-Glutamate <=> L-Glutamyl-tRNA(Glu). tRNA(Glu) + L-Glutamate + ATP <=> L-Glutamyl-tRNA(Glu) + Diphosphate + AMP (R05578, EC 6.1.1.17). Catalysed by glutamyl-tRNA synthetase: NEQ302.
* N-Succinyl-LL-2,6-diaminoheptanedioate <=> LL-2,6-Diaminoheptanedioate. N-Succinyl-LL-2,6-diaminoheptanedioate + H2O <=> Succinate + LL-2,6-Diaminoheptanedioate (R02734, EC 3.5.1.18). Catalysed by succinyl-diaminopimelate desuccinylase: NEQ511.

The pathway described above: Microbial metabolism in diverse environments - Nanoarchaeum equitans
KEGG pathway neq01120
Class: Pathway map
